One subsystem of SRR9222463.asm1 (Gibbons-Lab/2021_microbiome_course_data), a genome-scale metabolic model of an organism or community that the file does not name: 7 reactions and 6 genes.
The model file names no subsystems; reactions are grouped by the subsystem or pathway that their identifiers have in BiGG, VMH, KEGG or MetaCyc, so a group may be only a fragment of its pathway.

- Glycine + H+ + Succinyl-CoA <-> 5-Amino-4-oxopentanoate + CO2 + CoA in the cytosol. ALAS, no gene assigned.
- Choline + NADP+ -> Betaine aldehyde + H+ + NADPH in the cytosol. CHOLD3, encoded by k79_112_31 or k79_27_18.
- Betaine aldehyde + H2O + NAD+ -> Glycine betaine + 2 H+ + NADH in the cytosol. Betaine-aldehyde dehydrogenase (EC 1.2.1.8), encoded by k79_104_64. Rhea 15305, 15306; KEGG R02565; MetaNetX MNXR96237.
- L-Serine -> 2-aminoprop-2-enoate + H2O + H+ in the cytosol. SERDA, encoded by k79_183_26.
- 2-aminoprop-2-enoate + H2O + H+ -> Ammonium + Pyruvate in the cytosol. APDH, no gene assigned.
- L-Serine <-> D-Serine in the cytosol. Serine racemase (EC 5.1.1.10, 5.1.1.18), encoded by k79_77_47. Rhea 10980, 10981; KEGG R00589; MetaNetX MNXR104348.
- L-Serine -> H+ + Ammonia + Pyruvate in the cytosol. L-serine ammonia-lyase (EC 4.3.1.15, 4.3.1.17, 4.3.1.19), encoded by k79_75_15. Rhea 19169, 19170; KEGG R00220, R00223; MetaNetX MNXR104339.

Genes: k79_104_64, k79_112_31, k79_27_18, k79_183_26, k79_77_47, k79_75_15

Subsystem: Glycine, serine and threonine metabolism